Vitamin B2 metabolism in Streptococcus thermophilus LMG 18311
Subsystem of AGORA2 Streptococcus thermophilus LMG 18311, a genome-scale metabolic model of Streptococcus thermophilus LMG 18311, version 2.01. It holds 6 reactions and 7 genes.

1. Ferroxidase (FERO), EC 1.16.3.1
   4 Fe2+ + 4 proton + O2 -> 4 Fe3+ + 2 Water  (cytosol)
   Genes: 264199.4.peg.731

2. GTP diphosphokinase (GTPDPK), EC 2.7.6.5
   ATP + GTP -> AMP + Guanosine 3-diphosphate 5-triphosphate + proton  (cytosol)
   Genes: 264199.4.peg.1430 or 264199.4.peg.151

3. 5-Nucleotidase (dTMP) (NTD5_a), EC 3.1.3.35, 3.1.3.5, 3.1.3.89
   Water + NMN -> hydrogenphosphate + N-Ribosylnicotinamide  (cytosol)
   Genes: 264199.4.peg.972 and 264199.4.peg.973

4. Riboflavin Kinase (RBFK), EC 2.7.1.26
   ATP + Riboflavin -> ADP + FMN + proton  (cytosol)
   Genes: 264199.4.988_19_17.peg

5. FMN Adenylyltransferase (FMNAT), EC 2.7.7.2
   ATP + FMN + proton -> Flavin adenine dinucleotide oxidized + Diphosphate  (cytosol)
   Genes: 264199.4.988_19_17.peg

6. FMN reductase (FMNRx2), EC 1.5.1.29
   FMN + proton + Nicotinamide adenine dinucleotide phosphate - reduced -> Reduced FMN + Nicotinamide adenine dinucleotide phosphate  (cytosol)
   Genes: 264199.4.peg.1131

Genes: 264199.4.peg.731, 264199.4.988_19_17.peg, 264199.4.peg.1131, 264199.4.peg.1430, 264199.4.peg.151, 264199.4.peg.972, 264199.4.peg.973